One subsystem of AGORA2 Escherichia coli BW2952, a genome-scale metabolic model of Escherichia coli BW2952, version 2.01: 4 reactions and 4 genes.

- Water + Nicotinamide adenine dinucleotide + Ammonium <-> 2 proton + Hydroxylamine + Nicotinamide adenine dinucleotide - reduced in the cytosol. NADH:hydroxylamine oxidoreductase, encoded by BWG_RS04065 or WP_000458809.1.
- Nicotinamide adenine dinucleotide - reduced + 2 Nitric oxide + 2 O2 -> proton + Nicotinamide adenine dinucleotide + 2 Nitrate in the cytosol. nitric oxide dioxygenase (EC 1.14.12.17), encoded by 595496.3.2536_88.peg. MetaNetX MNXR3849.
- Nicotinamide adenine dinucleotide phosphate - reduced + 2 Nitric oxide + 2 O2 -> proton + Nicotinamide adenine dinucleotide phosphate + 2 Nitrate in the cytosol. nitric oxide dioxygenase (EC 1.14.12.17), encoded by 595496.3.2536_88.peg. MetaNetX MNXR3850.
- Water + 2 proton + (-)-Ureidoglycolate -> Carbon dioxide + glyoxylate + 2 Ammonium in the cytosol. Ureidoglycolate hydrolase (EC 3.5.3.19), encoded by BWG_RS02130. MetaNetX MNXR84388.

Subsystem: Nitrogen metabolism